KBase model GCF_000828975.1: Pantothenate and CoA biosynthesis
Organism: Burkholderiales bacterium GJ-E10
11 reactions and 8 genes.
The model file names no subsystems; reactions are grouped by the subsystem or pathway that their identifiers have in BiGG, VMH, KEGG or MetaCyc, so a group may be only a fragment of its pathway.

reaction | equation | compartment | EC | gene rule | PMID
rxn06023_c0: CoA:apo-[acyl-carrier-protein] pantetheinephosphotransferase | CoA + apo-ACP ⇌ Adenosine 3-5-bisphosphate + ACP | cytosol | 2.7.8.-, 2.7.8.7 | E1O_RS08860 | -
rxn12510_c0: ATP:pantothenate 4'-phosphotransferase | ATP + PAN ⇌ ADP + H+ + 4-phosphopantothenate | cytosol | 2.7.1.33 | E1O_RS14745 | -
rxn09177_c0: (R)-4'-Phosphopantothenate:L-cysteine ligase | CTP + L-Cysteine + 4-phosphopantothenate → PPi + CMP + 2 H+ + (R)-4'-Phosphopantothenoyl-L-cysteine | cytosol | 6.3.2.5 | E1O_RS09220 | -
rxn02341_c0: N-[(R)-4'-Phosphopantothenoyl]-L-cysteine carboxy-lyase | H+ + (R)-4'-Phosphopantothenoyl-L-cysteine → CO2 + Phosphopantetheine | cytosol | 4.1.1.36 | E1O_RS09220 | -
rxn02175_c0: ATP:pantetheine-4'-phosphate adenylyltransferase | ATP + Phosphopantetheine ⇌ PPi + Dephospho-CoA | cytosol | 2.7.7.3 | E1O_RS14475 | -
rxn00100_c0: ATP:dephospho-CoA 3'-phosphotransferase | ATP + Dephospho-CoA → ADP + CoA + H+ | cytosol | 2.7.1.24 | E1O_RS15340 | -
rxn12512_c0: (R)-4'-Phosphopantothenate:L-cysteine ligase | ATP + L-Cysteine + 4-phosphopantothenate → PPi + AMP + 2 H+ + (R)-4'-Phosphopantothenoyl-L-cysteine | cytosol | 6.3.2.5, 6.3.2.51 | E1O_RS09220 | -
rxn01790_c0: (R)-Pantoate:NADP+ 2-oxidoreductase | NADP + Pantoate ⇌ NADPH + H+ + 2-Dehydropantoate | cytosol | 1.1.1.169 | E1O_RS03555 | -
rxn00912_c0: 5,10-Methylenetetrahydrofolate:3-methyl-2-oxobutanoate hydroxymethyltransferase | H2O + 3-Methyl-2-oxobutanoate + 5-10-Methylenetetrahydrofolate ⇌ Tetrahydrofolate + 2-Dehydropantoate | cytosol | 2.1.2.11 | E1O_RS13895 | -
rxn02186_c0: 2,3-Dihydroxy-3-methylbutanoate:NADP+ oxidoreductase (isomerizing) | NADPH + H+ + ALCTT ⇌ NADP + 2,3-Dihydroxy-isovalerate | cytosol | 1.1.1.86 | E1O_RS03555 | -
rxn00898_c0: 2,3-Dihydroxy-3-methylbutanoate hydro-lyase | 2,3-Dihydroxy-isovalerate → H2O + 3-Methyl-2-oxobutanoate | cytosol | 4.2.1.9 | E1O_RS00505 | -

Genes: E1O_RS09220, E1O_RS00505, E1O_RS15340, E1O_RS14475, E1O_RS08860, E1O_RS14745, E1O_RS03555, E1O_RS13895